Arginine and proline metabolism in Lactococcus cremoris subsp. cremoris MG1363
Subsystem of iNF517 (Lactobacillus_reuteri_MM41A_GEM), a genome-scale metabolic model of Lactococcus cremoris subsp. cremoris MG1363. It holds 14 reactions and 15 genes.
The model file names no subsystems; reactions are grouped by the subsystem or pathway that their identifiers have in BiGG, VMH, KEGG or MetaCyc, so a group may be only a fragment of its pathway.

- N-Acetyl-L-glutamate + ATP -> N-Acetyl-L-glutamyl 5-phosphate + ADP in the cytosol. Acetylglutamate kinase (EC 2.7.2.8), encoded by LLMG_RS08820.
- N-Acetyl-L-glutamate 5-semialdehyde + NADP+ + Phosphate <-> N-Acetyl-L-glutamyl 5-phosphate + H+ + NADPH in the cytosol. N-acetyl-g-glutamyl-phosphate reductase (EC 1.2.1.38), encoded by LLMG_RS08835.
- N2-Acetyl-L-ornithine + 2-Oxoglutarate <-> N-Acetyl-L-glutamate 5-semialdehyde + L-Glutamate in the cytosol. Acetylornithine transaminase (EC 2.6.1.11), encoded by LLMG_RS08825.
- ATP + L-Glutamate -> ADP + L-Glutamate 5-phosphate in the cytosol. Glutamate 5-kinase (EC 2.7.2.11), encoded by LLMG_RS04525.
- L-Glutamate 5-phosphate + H+ + NADPH -> L-Glutamate 5-semialdehyde + NADP+ + Phosphate in the cytosol. Glutamate-5-semialdehyde dehydrogenase (EC 1.2.1.41), encoded by LLMG_RS04530.
- L-Glutamate 5-semialdehyde <-> 1-Pyrroline-5-carboxylate + H2O + H+ in the cytosol. L-glutamate 5-semialdehyde dehydratase (spontaneous), no gene assigned.
- 1-Pyrroline-5-carboxylate + 2 H+ + NADPH -> NADP+ + L-Proline in the cytosol. Pyrroline-5-carboxylate reductase (EC 1.5.1.2), encoded by LLMG_RS10365.
- 2 ATP + L-Glutamine + H2O + Bicarbonate -> 2 ADP + Carbamoyl phosphate + L-Glutamate + 2 H+ + Phosphate in the cytosol. Carbamoyl-phosphate synthase (glutamine-hydrolysing) (EC 6.3.5.5), encoded by LLMG_RS04565 and LLMG_RS05530.
- Carbamoyl phosphate + L Ornithine <-> L-Citrulline + H+ + Phosphate in the cytosol. Ornithine carbamoyltransferase (EC 2.1.3.3), encoded by (MBLCLPDI_00468 or LLMG_RS08815_missing) or (b4254_missing or MBLCLPDI_00468).
- L-Aspartate + ATP + L-Citrulline -> AMP + N(omega)-(L-Arginino)succinate + H+ + Diphosphate in the cytosol. Argininosuccinate synthase (EC 6.3.4.5), encoded by LLMG_RS00750.
- N(omega)-(L-Arginino)succinate <-> L-Arginine + Fumarate in the cytosol. Argininosuccinate lyase (EC 4.3.2.1), encoded by LLMG_RS00755.
- 5-Methylthioadenosine + H2O -> 5-Methylthio-D-ribose + Adenine in the cytosol. Methylthioadenosine nucleosidase (EC 3.2.2.16, 3.2.2.9), encoded by LLMG_RS10345.
- Acetyl-CoA + Spermidine -> N1-Acetylspermidine + CoA + H+ in the cytosol. Spermidine acetyltransferase (EC 2.3.1.57), encoded by LLMG_RS04495.
- Acetyl-CoA + Spermidine -> CoA + H+ + N8-Acetylspermidine in the cytosol. Spermidine acetyltransferase (N8) (EC 2.3.1.57, 2.6.1.29), encoded by LLMG_RS04495.

Genes: LLMG_RS08820, LLMG_RS08825, LLMG_RS08835, LLMG_RS00755, LLMG_RS00750, LLMG_RS04565, LLMG_RS05530, LLMG_RS04530, LLMG_RS04525, LLMG_RS10345, LLMG_RS10365, LLMG_RS04495, MBLCLPDI_00468, LLMG_RS08815_missing, b4254_missing